AGORA2 Escherichia coli KTE185: Histidine metabolism
Organism: Escherichia coli KTE185
16 reactions and 19 genes.

reaction | equation | compartment | EC | gene rule | PMID
ATP phosphoribosyltransferase | ATP + 5-Phospho-alpha-D-ribose 1-diphosphate => Diphosphate + 1-(5-Phosphoribosyl)-ATP | cytosol | 2.4.2.17 | 1181731.3.2499_1.peg | -
phosphoribosyl-ATP pyrophosphatase | H2O + 1-(5-Phosphoribosyl)-ATP => H+ + Diphosphate + 1-(5-Phosphoribosyl)-AMP | cytosol | 3.6.1.31 | 1181731.3.2506_5_4.peg | -
phosphoribosyl-AMP cyclohydrolase | H2O + 1-(5-Phosphoribosyl)-AMP => 1-(5-Phosphoribosyl)-5-[(5-phosphoribosylamino)methylideneamino]imidazole-4-carboxamide | cytosol | 3.5.4.19 | 1181731.3.2506_5_4.peg | -
1-(5-phosphoribosyl)-5-[(5-phosphoribosylamino)methylideneamino)imidazole-4-carboxamide isomerase | 1-(5-Phosphoribosyl)-5-[(5-phosphoribosylamino)methylideneamino]imidazole-4-carboxamide <=> 5-[(5-phospho-1-deoxyribulos-1-ylamino)methylideneamino]-1-(5-phosphoribosyl)imidazole-4-carboxamide | cytosol | 5.3.1.16 | 1181731.3.2504_6.peg | -
Imidazole-glycerol-3-phosphate synthase | L-glutamine + 5-[(5-phospho-1-deoxyribulos-1-ylamino)methylideneamino]-1-(5-phosphoribosyl)imidazole-4-carboxamide => 5-Amino-1-(5-Phospho-D-ribosyl)imidazole-4-carboxamide + D-erythro-1-(Imidazol-4-yl)glycerol 3-phosphate + L-glutamate + H+ | cytosol | 2.4.2.- | 1181731.3.2503_7.peg | -
imidazoleglycerol-phosphate dehydratase | D-erythro-1-(Imidazol-4-yl)glycerol 3-phosphate => H2O + 3-(Imidazol-4-yl)-2-oxopropyl phosphate | cytosol | 4.2.1.19 | 1181731.3.2502_11_8.peg | -
Histidinol-phosphate aminotransferase (EC 2.6.1.9) | 2-Oxoglutarate + L-Histidinol phosphate <=> L-glutamate + 3-(Imidazol-4-yl)-2-oxopropyl phosphate | cytosol | 2.6.1.9 | 1181731.3.2501_9.peg | -
formimidoylglutamase | N-Formimidoyl-L-glutamate + H2O + H+ => Formamide + L-glutamate | cytosol | 3.5.3.8 | A13G_RS01970 | -
histidinol-phosphatase | H2O + L-Histidinol phosphate => L-Histidinol + phosphate | cytosol | 3.1.3.15 | 1181731.3.2502_11_8.peg | -
histidinol dehydrogenase | H2O + L-Histidinol + 2 NAD+ => 3 H+ + L-histidine + 2 NADH | cytosol | 1.1.1.23 | 1181731.3.2500_15.peg | -
Histidine Decarboxylase | H+ + L-histidine => CO2 + Histamine | cytosol | 4.1.1.22, 4.1.1.28 | A13G_RS01725 or WP_001005586.1 | -
L-histidinol:NAD+ oxidoreductase | L-Histidinol + NAD+ <=> H+ + L-Histidinal + NADH | cytosol | - | (WP_001682998.1 or A13G_RS12120) or (A13G_RS12120 or WP_001682998.1) | -
L-histidinal:NAD+ oxidoreductase | H2O + L-Histidinal + NAD+ => 2 H+ + L-histidine + NADH | cytosol | - | (A13G_RS12120 or WP_001682998.1) or (WP_001682998.1 or A13G_RS12120) | -
Imidazole Acetaldeyde Dehydrogenase | H2O + imidazole-4-acetaldehyde + NAD+ => 2 H+ + imidazol-4-ylacetate + NADH | cytosol | 1.2.1.3 | WP_001075694.1 or WP_000183978.1 or WP_001065568.1 or WP_001682864.1 or WP_000153502.1 | -
iad[c] amidohydrolase | H2O + Indole-3-acetamide => indole-3-acetate + Ammonium | cytosol | 3.5.1.4 | A13G_RS20850 | -
N-Formyl-L-aspartate amidohydrolase | H2O + N-Formyl-L-aspartate <=> L-aspartate + Formate | cytosol | - | A13G_RS13460 | -